Bacteroides_vulgatus (ChildrenGutMicrobialGEMs): Folate biosynthesis
Organism: an organism that the file does not name
15 reactions.

- H2O + GTP => Formamidopyrimidine nucleoside triphosphate in the cytosol. GTP 7,8-8,9-dihydrolase (EC 3.5.4.16), no gene assigned. KEGG R00428.
- H2O + Formamidopyrimidine nucleoside triphosphate <=> H+ + 2,5-Diaminopyrimidine nucleoside triphosphate + Formate in the cytosol. Formamidopyrimidine nucleoside triphosphate 7,8-8,9-dihydrolase (EC 3.5.4.16), no gene assigned. KEGG R05046.
- 2,5-Diaminopyrimidine nucleoside triphosphate <=> 2,5-Diamino-6-(5'-triphosphoryl-3',4'-trihydroxy-2'-oxopentyl)- amino-4-oxopyrimidine in the cytosol. GTP 7,8-8,9-dihydrolase (EC 3.5.4.16), no gene assigned. KEGG R05048.
- 2,5-Diamino-6-(5'-triphosphoryl-3',4'-trihydroxy-2'-oxopentyl)- amino-4-oxopyrimidine => H2O + 7,8-Dihydroneopterin 3'-triphosphate in the cytosol. 2-Amino-4-hydroxy-6-(erythro-1,2,3-trihydroxypropyl) (EC 3.5.4.16), no gene assigned. KEGG R04639.
- 3 H2O + 7,8-Dihydroneopterin 3'-triphosphate => 3 H+ + 3 Phosphate + Dihydroneopterin in the cytosol. 2-Amino-4-hydroxy-6-(erythro-1,2,3-trihydroxypropyl) (EC 3.1.3.1), no gene assigned. KEGG R04620.
- Dihydroneopterin <=> Glycolaldehyde + 6-hydroxymethyl dihydropterin in the cytosol. 2-Amino-4-hydroxy-6-(D-erythro-1,2,3-trihydroxypropyl)-7,8- (EC 4.1.2.25), no gene assigned. KEGG R03504.
- ABEE + 6-hydroxymethyl dihydropterin <=> H2O + Dihydropteroate in the cytosol. 2-Amino-4-hydroxy-6-hydroxymethyl-7,8-dihydropteridine:4- (EC 2.5.1.15), no gene assigned. KEGG R03066.
- ATP + L-Glutamate + Dihydropteroate => H+ + ADP + Phosphate + Dihydrofolate in the cytosol. 7,8-dihydropteroate:L-glutamate ligase (ADP-forming) (EC 6.3.2.12), no gene assigned. KEGG R02237.
- ATP + 6-hydroxymethyl dihydropterin <=> AMP + 2-Amino-4-hydroxy-6-hydroxymethyl-7-8-dihydropteridinediphosphate in the cytosol. ATP:2-amino-4-hydroxy-6-hydroxymethyl-7,8-dihydropteridine (EC 2.7.6.3), no gene assigned. KEGG R03503.
- ABEE + 2-Amino-4-hydroxy-6-hydroxymethyl-7-8-dihydropteridinediphosphate => PPi + Dihydropteroate in the cytosol. 2-Amino-4-hydroxy-6-hydroxymethyl-7,8-dihydropteridine- (EC 2.5.1.15), no gene assigned. KEGG R03067.
- H+ + NADH + Dihydrobiopterin <=> NAD + Tetrahydrobiopterin in the cytosol. NADH:6,7-dihydropteridine oxidoreductase (EC 1.5.1.34), no gene assigned. KEGG R01793.
- H+ + NADPH + Dihydrobiopterin <=> NADP + Tetrahydrobiopterin in the cytosol. NADPH:6,7-dihydropteridine oxidoreductase (EC 1.5.1.34), no gene assigned. KEGG R01794.
- Chorismate + L-Glutamine <=> L-Glutamate + ADC in the cytosol. chorismate:L-glutamine aminotransferase (EC 2.6.1.85), no gene assigned. KEGG R01716.
- ATP + L-Glutamate + Tetrahydrofolate => H+ + ADP + Phosphate + THF-L-glutamate in the cytosol. Tetrahydrofolate:L-glutamate gamma-ligase (ADP-forming) (EC 6.3.2.17), no gene assigned. KEGG R00942.
- ADC => H+ + Pyruvate + ABEE in the cytosol. 4-amino-4-deoxychorismate pyruvate-lyase (EC 4.1.3.38), no gene assigned. KEGG R05553.